Stanieria-Cyanosphaera (paromita98/RECONSTRUCTION-OF-GENOME-SCALE-METABOLIC-MODEL): selenate reduction
Organism: Stanieria cyanosphaera
3 reactions and 1 gene.

1. ATP:sulfate adenylyltransferase, EC 2.7.7.4
   ATP + Sulfate <-> PPi + APS  (cytosol)
   Genes: NC_019748_1_2365130_2366248
   KEGG R00529; MetaNetX MNXR104240

2. AMP,sulfite:glutathione-disulfide oxidoreductase (adenosine-5'-phosphosulfate-forming), EC 1.8.4.9
   2 GSH + APS -> H+ + Oxidized glutathione + AMP + Sulfite  (cytosol)
   KEGG R05717; MetaNetX MNXR100441

3. ATP:selenate adenylyltransferase, EC 2.7.7.4
   ATP + Selenate -> PPi + H+ + Adenylylselenate  (cytosol)
   Genes: NC_019748_1_2365130_2366248
   KEGG R04929; MetaNetX MNXR109227